Pathway: Base excision repair - Chlamydia psittaci NJ1
KEGG pathway cpsn03410
Organism: Chlamydia psittaci NJ1 (Prokaryotes > Bacteria > Chlamydiota > Chlamydia)
Projected from a reference pathway through KEGG orthologs, so not all of it need apply to this organism.
Class: Genetic Information Processing > Replication and repair

Base excision repair (BER) is the predominant DNA damage repair pathway for the processing of small base lesions, derived from oxidation and alkylation damages. BER is normally defined as DNA repair initiated by lesion-specific DNA glycosylases and completed by either of the two sub-pathways: short-patch BER where only one nucleotide is replaced and long-patch BER where 2-13 nucleotides are replaced. Each sub-pathway of BER relies on the formation of protein complexes that assemble at the site of the DNA lesion and facilitate repair in a coordinated fashion. This process of complex formation appears to provide an increase in specificity and efficiency to the BER pathway, thereby facilitating the maintenance of genome integrity by preventing the accumulation of highly toxic repair intermediates.

Genes:
B712_0999: hhH-GPD superbase excision DNA repair family protein [K10773; EC 3.2.2.-, 4.2.99.18]
ung (B712_1056): uracil-DNA glycosylase [K03648; EC 3.2.2.27]
mutY (B712_0425): A/G-specific adenine glycosylase [K03575; EC 3.2.2.31]
B712_0268: DNA-3-methyladenine glycosylase family protein [K03652; EC 3.2.2.21]
B712_0014: apurinic endonuclease family protein [K01151; EC 3.1.21.2]
recJ (B712_0204): single-stranded-DNA-specific exonuclease RecJ [K07462; EC 3.1.-.-]
ligA (B712_0663): DNA ligase, NAD-dependent [K01972; EC 6.5.1.2]
